Alanine, aspartate and glutamate metabolism in Lelliottia amnigena
Subsystem of 61646.0 (lanl/friendlyNets), a genome-scale metabolic model of Lelliottia amnigena. It holds 20 reactions and 32 genes.
The model file names no subsystems; reactions are grouped by the subsystem or pathway that their identifiers have in BiGG, VMH, KEGG or MetaCyc, so a group may be only a fragment of its pathway.

- H2O + 2 ATP + CO2 + NH3 => Carbamoylphosphate + 2 ADP + Phosphate + 3 H+ in the cytosol. Carbon-dioxide:ammonia ligase (ADP-forming,carbamate-phosphorylating) (EC 6.3.4.16, 6.3.4.16-), encoded by QXZ20726.1.
- 2 H2O + NADP + 1-Pyrroline-5-carboxylate <=> NADPH + L-Glutamate + H+ in the cytosol. (S)-1-pyrroline-5-carboxylate:NADP+ oxidoreductase (EC 1.5.1.12), encoded by QXZ18440.1.
- 2-Oxoglutarate + L-Alanine <=> Pyruvate + L-Glutamate in the cytosol. L-Alanine:2-oxoglutarate aminotransferase (EC 2.6.1.2), encoded by QXZ21024.1 or QXZ21077.1.
- L-Glutamine + D-fructose-6-phosphate <=> L-Glutamate + D-Glucosamine phosphate in the cytosol. L-glutamine:D-fructose-6-phosphate isomerase (deaminating) (EC 2.6.1.16), encoded by QXZ19876.1.
- GABA + 2-Oxoglutarate <=> L-Glutamate + 4-Oxobutanoate in the cytosol. 4-Aminobutanoate:2-oxoglutarate aminotransferase (EC 2.6.1.19), encoded by QXZ20144.1.
- ATP + NH3 + L-Glutamate => ADP + Phosphate + L-Glutamine + H+ in the cytosol. L-Glutamate:ammonia ligase (ADP-forming) (EC 6.3.1.2), encoded by QXZ19914.1.
- L-Glutamine + H2O + ATP + L-Aspartate => L-Asparagine + PPi + AMP + L-Glutamate + 2 H+ in the cytosol. L-aspartate:L-glutamine amido-ligase (AMP-forming) (EC 6.3.5.4), encoded by QXZ18753.1.
- H2O + NADP + L-Glutamate <=> NADPH + NH3 + 2-Oxoglutarate + H+ in the cytosol. L-Glutamate:NADP+ oxidoreductase (deaminating) (EC 1.4.1.3, 1.4.1.4), encoded by QXZ18234.1 or QXZ21570.1 or QXZ20345.1.
- 2-Oxoglutarate + L-Aspartate <=> L-Glutamate + Oxaloacetate in the cytosol. L-Aspartate:2-oxoglutarate aminotransferase (EC 2.6.1.1), encoded by QXZ19630.1 or QXZ19601.1 or QXZ18515.1 or QXZ19385.1 or QXZ18955.1 or QXZ18943.1 or QXZ21646.1 or QXZ18836.1 or QXZ20830.1.
- NADP + 2 L-Glutamate <=> NADPH + 2-Oxoglutarate + L-Glutamine + H+ in the cytosol. L-Glutamate:NADP+ oxidoreductase (transaminating) (EC 1.4.1.13), encoded by QXZ20345.1 and QXZ21570.1.
- H2O + L-Glutamine => NH3 + L-Glutamate in the cytosol. L-Glutamine amidohydrolase (EC 3.5.1.2, 3.5.1.38, 6.3.5.4), encoded by QXZ17903.1 or QXZ19297.1 or QXZ19298.1.
- L-Glutamine + 6-O-phosphonato-beta-D-fructofuranose => L-Glutamate + D-Glucosamine phosphate in the cytosol. L-glutamine:D-fructose-6-phosphate isomerase (deaminating) (EC 2.6.1.16), no gene assigned.
- H2O + L-Asparagine => NH3 + L-Aspartate in the cytosol. L-Asparagine amidohydrolase (EC 3.5.1.1, 3.5.1.38), encoded by QXZ18239.1.
- O2 + H2O + L-Aspartate => NH3 + H2O2 + Oxaloacetate in the cytosol. L-Aspartic acid:oxygen oxidoreductase (deaminating) (EC 1.4.3.16, 1.4.3.2), encoded by QXZ20892.1.
- ATP + NH3 + L-Aspartate => PPi + AMP + 2 H+ + L-Asparagine in the cytosol. L-Aspartate:ammonia ligase (AMP-forming) (EC 6.3.1.1, 6.3.5.4), encoded by QXZ19892.1.
- ATP + L-Aspartate + Citrulline => PPi + AMP + 2 H+ + L-Argininosuccinate in the cytosol. L-Citrulline:L-aspartate ligase (AMP-forming) (EC 6.3.4.5), encoded by QXZ20392.1.
- L-Argininosuccinate <=> L-Arginine + Fumarate in the cytosol. 2-(Nomega-L-arginino)succinate arginine-lyase (fumarate-forming) (EC 4.3.2.1), encoded by QXZ19990.1.
- L-Aspartate <=> NH3 + Fumarate in the cytosol. L-Aspartate ammonia-lyase (EC 3.5.1.38, 4.3.1.1), encoded by QXZ19549.1.
- 4-Oxobutanoate + H2O + NADP => Succinate + NADPH + 2 H+ in the cytosol. Succinate-semialdehyde:NADP+ oxidoreductase (EC 1.2.1.16, 1.2.1.79), encoded by QXZ20326.1.
- H2O + NAD + 4-Oxobutanoate => NADH + Succinate + 2 H+ in the cytosol. Succinate-semialdehyde:NAD+ oxidoreductase (EC 1.2.1.16, 1.2.1.24), encoded by QXZ19379.1 or QXZ17905.1.

Genes: QXZ20326.1, QXZ20892.1, QXZ18753.1, QXZ21024.1, QXZ21077.1, QXZ19990.1, QXZ19892.1, QXZ19876.1, QXZ20144.1, QXZ19379.1, QXZ17905.1, QXZ19914.1, QXZ20726.1, QXZ17903.1, QXZ19297.1, QXZ19298.1, QXZ18234.1, QXZ21570.1, QXZ20345.1, QXZ19630.1, QXZ19601.1, QXZ18515.1, QXZ19385.1, QXZ18955.1, QXZ18943.1, QXZ21646.1, QXZ18836.1, QXZ20830.1, QXZ20392.1, QXZ18239.1, QXZ19549.1, QXZ18440.1